# Leucine Biosynthesis (SMP0393995)

Organism: Bacteroides sp. 1_1_30
Category: Metabolite Pathway / Metabolic
Propagated by homology from SMP0000831

## Description
Leucine biosynthesis involves a five-step conversion process starting with the valine precursor 2-keto-isovalerate interacting with acetyl-CoA and water through a 2-isopropylmalate synthase resulting in Coenzyme A, hydrogen Ion and 2-isopropylmalic acid. The latter compound reacts with isopropylmalate isomerase which dehydrates the compound resulting in a Isopropylmaleate. This compound reacts with water through a isopropylmalate isomerase resulting in 3-isopropylmalate. This compound interacts with a NAD-driven D-malate / 3-isopropylmalate dehydrogenase results in 2-isopropyl-3-oxosuccinate. This compound interacts spontaneously with hydrogen resulting in the release of carbon dioxide and ketoleucine. Ketoleucine interacts in a reversible reaction with L-glutamic acid through a branched-chain amino-acid aminotransferase resulting in Oxoglutaric acid and L-leucine. L-leucine can then be exported outside the cytoplasm through a transporter: L-amino acid efflux transporter. In the final step, ketoleucine can be catalyzed to form L-leucine by branched-chain amino-acid aminotransferase (IlvE) and tyrosine aminotransferase (TryB). L-Glutamic acid can also be transformed into oxoglutaric acid by these two enzymes. Tyrosine aminotransferase can be suppressed by lecuine, and inhibited by 2-keto-isovarlerate and its end product, tyrosine. 2-ketoisocaproate can not be introduced if 2-keto-isovarlerate inhibit TyrB and IlvE is absent.